Pathway: Ascorbate and aldarate metabolism - Bacillus cereus AH187
KEGG pathway bcr00053
Organism: Bacillus cereus AH187 (Prokaryotes > Bacteria > Bacilli > Bacillus)
Genes are placed on KEGG's reference pathway by orthology. The organism may not use every step.
Only part of this genome's gene assignments is listed here.
Class: Metabolism > Carbohydrate metabolism

Reactions
UDP-glucose => UDP-glucuronate. UDP-glucose + H2O + 2 NAD+ <=> UDP-glucuronate + 2 NADH + 2 H+ (R00286, EC 1.1.1.22). Catalysed by UDPglucose 6-dehydrogenase: ugd (BCAH187_A5366).
L-Galactose => L-Galactono-1,4-lactone. L-Galactose + NAD+ <=> L-Galactono-1,4-lactone + NADH + H+ (R07675, EC 1.1.1.122). Catalysed by D-threo-aldose 1-dehydrogenase: BCAH187_A3441.
D-Glucuronolactone <=> D-Glucarate. D-Glucuronolactone + NAD+ + 2 H2O <=> D-Glucarate + NADH + H+ (R02957, EC 1.2.1.3). Catalysed by aldehyde dehydrogenase (NAD+): BCAH187_A1438, BCAH187_A2882, BCAH187_A3572, BCAH187_A3579.
2,5-Dioxopentanoate <=> 2-Oxoglutarate. 2,5-Dioxopentanoate + NADP+ + H2O <=> 2-Oxoglutarate + NADPH + H+ (R00264, EC 1.2.1.3). Catalysed by aldehyde dehydrogenase (NAD+): BCAH187_A1438, BCAH187_A2882, BCAH187_A3572, BCAH187_A3579.
